Path2Models BMID000000140605: Tryptophan metabolism
Organism: Legionella pneumophila (strain Paris)
13 reactions and 16 genes.
The model assigns no subsystems; reactions are grouped by the KEGG pathway of their KEGG reaction, so a group may be only a fragment of its pathway. Arrows are two-way because the pipeline did not curate directions.

1. (S)-3-Hydroxybutanoyl-CoA hydro-lyase, EC 4.2.1.-, 4.2.1.116, 4.2.1.17, 4.2.1.55
   H2O + crotonoyl-CoA(4-) <=> (S)-3-hydroxybutanoyl-CoA(4-)  (intracellular)
   Genes: lpp1554 or lpp0932

2. (S)-3-Hydroxybutanoyl-CoA:NAD+ oxidoreductase, EC 1.1.1.157, 1.1.1.211, 1.1.1.35
   H(+) + NADH(2-) + acetoacetyl-CoA(4-) <=> (S)-3-hydroxybutanoyl-CoA(4-) + NAD(+)  (intracellular)
   Genes: lpp1306 or lpp1554 or lpp1923

3. 2-oxoadipate dehydrogenase complex, EC 1.2.1.52, 1.2.4.2, 1.8.1.4, 2.3.1.61
   CoA + 2-oxoadipate(2-) + NAD(+) <=> NADH(2-) + CO(2) + glutaryl-CoA(5-)  (intracellular)
   Genes: lpp0597

4. Glutaryl-CoA:(acceptor) 2,3-oxidoreductase (decarboxylating), EC 1.3.8.6, 1.3.99.7
   CO(2) + crotonoyl-CoA(4-) + a reduced electron-transfer flavoprotein <=> Electron-transferring flavoprotein + glutaryl-CoA(5-)  (intracellular)
   Genes: lpp2632

5. 3-(indol-3-yl)pyruvate carboxy-lyase [(2-indol-3-yl)acetaldehyde-forming], EC 4.1.1.43, 4.1.1.74
   H(+) + 3-(indol-3-yl)pyruvate <=> CO(2) + indole-3-acetaldehyde  (intracellular)
   Genes: lpp1157

6. Indole-3-acetaldehyde:NAD+ oxidoreductase, EC 1.2.1.3
   H2O + indole-3-acetaldehyde + NAD(+) <=> 2 H(+) + NADH(2-) + indole-3-acetate  (intracellular)
   Genes: lpp1305

7. Indole-3-acetamide amidohydrolase, EC 3.5.1.4
   H2O + indole-3-acetamide <=> NH4(+) + indole-3-acetate  (intracellular)
   Genes: lpp2304 or lpp2910

8. 3-Indoleacetonitrile aminohydrolase, EC 3.5.5.1
   H(+) + indole-3-acetonitrile + 2 H2O <=> H(+) + NH4(+) + indole-3-acetate  (intracellular)
   Genes: lpp1012

9. 5-Hydroxyindoleacetaldehyde:NAD+ oxidoreductase, EC 1.2.1.3
   2 H(+) + NADH(2-) + (5-hydroxyindol-3-yl)acetate <=> (5-hydroxyindol-3-yl)acetaldehyde + H2O + NAD(+)  (intracellular)
   Genes: lpp1305

10. 5-hydroxyindoleacetaldehyde:oxygen oxidoreductase, EC 1.2.3.1
   H(+) + (5-hydroxyindol-3-yl)acetate + hydrogen peroxide <=> (5-hydroxyindol-3-yl)acetaldehyde + H2O + dioxygen  (intracellular)
   Genes: lpp1305

11. L-Kynurenine,NADPH:oxygen oxidoreductase (3-hydroxylating), EC 1.14.13.9
   H2O + NADP(+) + 3-hydroxy-L-kynurenine zwitterion <=> H(+) + L-kynurenine zwitterion + dioxygen + NADPH  (intracellular)
   Genes: lpp0953

12. R02670, EC 1.11.1.21, 1.11.1.6
   2 H(+) + 2 hydrogen peroxide + 2 superoxide + Cinnavalininate <=> 2 3-hydroxyanthranilate + 4 dioxygen  (intracellular)
   Genes: lpp0252 or lpp2454

13. Acetyl-CoA:acetyl-CoA C-acetyltransferase, EC 2.3.1.16, 2.3.1.9
   CoA + acetoacetyl-CoA(4-) <=> 2 acetyl-CoA(4-)  (intracellular)
   Genes: lpp1555 or lpp1788